Glyoxylate and dicarboxylate metabolism in Escherichia coli 95 1288
Subsystem of AGORA2 Escherichia coli 95 1288, a genome-scale metabolic model of Escherichia coli 95 1288, version 2.01. It holds 16 reactions and 34 genes.

1. 2-Hydroxy-3-oxoadipate glyoxylate-lyase (carboxylating)
   2-Hydroxy-3-oxoadipate + Carbon dioxide <-> 2-Oxoglutarate + glyoxylate + proton  (cytosol)
   Genes: BE14_RS11100

2. glyoxalate carboligase, EC 4.1.1.47
   2 glyoxylate + proton -> 2-Hydroxy-3-oxopropanoate + Carbon dioxide  (cytosol)
   Genes: BE14_RS21525 or WP_001096881.1

3. hydroxypyruvate isomerase, EC 5.3.1.22
   3-hydroxypyruvate <-> 2-Hydroxy-3-oxopropanoate  (cytosol)
   Genes: BE14_RS21520 or WP_000943570.1

4. tartronate semialdehyde reductase irreversible
   2-Hydroxy-3-oxopropanoate + proton + Nicotinamide adenine dinucleotide - reduced -> D-glycerate + Nicotinamide adenine dinucleotide  (cytosol)
   Genes: (WP_000765822.1 or BE14_RS07105 or WP_001303675.1 or BE14_RS21515) or (BE14_RS21515 or BE14_RS07105 or WP_001303675.1 or WP_000765822.1)

5. Glycerate Kinase, EC 2.7.1.165, 2.7.1.31
   ATP + D-glycerate -> D-Glycerate 2-phosphate + ADP + proton  (cytosol)
   Genes: BE14_RS10405 or BE14_RS14610

6. tartronate semialdehyde reductase, NADP, EC 1.1.1.60
   2-Hydroxy-3-oxopropanoate + proton + Nicotinamide adenine dinucleotide phosphate - reduced <-> D-glycerate + Nicotinamide adenine dinucleotide phosphate  (cytosol)
   Genes: (WP_001303675.1 or BE14_RS07105 or WP_000765822.1 or BE14_RS21515) or (BE14_RS21515 or WP_001303675.1 or BE14_RS07105 or WP_000765822.1)

7. Glyoxylate Oxidase
   glyoxylate + Water + Nicotinamide adenine dinucleotide -> 2 proton + Nicotinamide adenine dinucleotide - reduced + oxalate(2-)  (cytosol)
   Genes: WP_000115947.1 or WP_000048659.1 or WP_001075665.1 or WP_001301920.1 or WP_000153502.1

8. Glyoxylate synthase, reversible, EC 2.3.3.9
   Coenzyme A + proton + L-malate <-> Acetyl-CoA + glyoxylate + Water  (cytosol)
   Genes: 1005407.3.4493_44.peg

9. Formate Dehydrogenase, EC 1.2.1.2
   Formate + Nicotinamide adenine dinucleotide -> Carbon dioxide + Nicotinamide adenine dinucleotide - reduced  (cytosol)
   Genes: BE14_RS15505 or (BE14_RS15520 or BE14_RS15515) or BE14_RS15510 or BE14_RS15405 or BE14_RS03280 or BE14_RS03275 or BE14_RS03260

10. Glycolaldehyde dehydrogenase, EC 1.2.1.21
   glycolaldehyde + Water + Nicotinamide adenine dinucleotide <-> glycolate + 2 proton + Nicotinamide adenine dinucleotide - reduced  (cytosol)
   Genes: BE14_RS15800

11. lacaldehyde reductase (S-propane-1,2-diol forming), EC 1.1.1.77
   proton + (S)-lactaldehyde + Nicotinamide adenine dinucleotide - reduced <-> (S)-propane-1,2-diol + Nicotinamide adenine dinucleotide  (cytosol)
   Genes: (WP_000013588.1 or BE14_RS08725) or (WP_000013588.1 or BE14_RS08725)

12. Phosphoglycolate Phosphatase, EC 3.1.3.18
   2-phosphonatoglycolate(3-) + Water -> glycolate + hydrogenphosphate  (cytosol)
   Genes: WP_000032691.1 or BE14_RS06185

13. (R,R)-tartrate carboxy-lyase (D-glycerate-forming), irreversible
   proton + L-tartrate -> Carbon dioxide + D-glycerate  (cytosol)
   Genes: BE14_RS13790 and BE14_RS13790

14. L(+)-tartrate dehydratase, EC 4.2.1.32
   L-tartrate -> Water + Oxaloacetate  (cytosol)
   Genes: BE14_RS07405 or BE14_RS07410

15. tartrate dehydrogenase, EC 1.1.1.93
   Nicotinamide adenine dinucleotide + L-tartrate <-> proton + Nicotinamide adenine dinucleotide - reduced + Oxaloglycolate  (cytosol)
   Genes: (BE14_RS13790 and BE14_RS13790) or (WP_000978495.1 or BE14_RS13790)

16. meso-Tartaric acid:NAD+ oxidoreductase, EC 1.1.1.93
   Nicotinamide adenine dinucleotide + meso-Tartrate <-> proton + Nicotinamide adenine dinucleotide - reduced + Oxaloglycolate  (cytosol)
   Genes: (BE14_RS13790 and BE14_RS13790) or (WP_000978495.1 or BE14_RS13790)